One subsystem of SRR9220488.asm1 (Gibbons-Lab/2021_microbiome_course_data), a genome-scale metabolic model of an organism or community that the file does not name: 7 reactions and 5 genes.
The model file names no subsystems; reactions are grouped by the subsystem or pathway that their identifiers have in BiGG, VMH, KEGG or MetaCyc, so a group may be only a fragment of its pathway.

- 2,3-Dihydrodipicolinate + H+ + Nicotinamide adenine dinucleotide - reduced => Nicotinamide adenine dinucleotide + 2,3,4,5-Tetrahydrodipicolinate in the cytosol. Dihydrodipicolinate reductase (NADH) reversible (EC 1.3.1.26), encoded by k141_120_106. MetaNetX MNXR134417.
- Acetyl-CoA + H2O + 2,3,4,5-Tetrahydrodipicolinate <=> Coenzyme A + N-Acetyl-L-2-amino-6-oxopimelate in the cytosol. L-2,3,4,5-tetrahydrodipicolinate N2-acetyltransferase (EC 2.3.1.-, 2.3.1.89), encoded by k141_241_27. Rhea 13085, 13086; KEGG R04364; MetaNetX MNXR95864.
- L-Glutamate + N-Acetyl-L-2-amino-6-oxopimelate <=> 2-Oxoglutarate + N6-Acetyl-LL-2,6-diaminoheptanedioate in the cytosol. E N-acetyl-L,L-diaminopimelate aminotransferase (EC 2.6.1.-), encoded by k141_230_22. Rhea 25315, 25316; KEGG R04467; MetaNetX MNXR95434.
- Acetyl-CoA + 2-Oxoglutarate + H2O + 2 H+ <=> Coenzyme A + 2 Hydroxybutane 1 2 4 tricarboxylate C7H7O7 in the cytosol. AACT, encoded by k141_120_63.
- 2 Hydroxybutane 1 2 4 tricarboxylate C7H7O7 <=> Homoisocitrate C7H7O7 in the cytosol. HCITI, no gene assigned.
- Homoisocitrate C7H7O7 + Nicotinamide adenine dinucleotide <=> 2 Oxoadipate + CO2 + 3 H+ + Nicotinamide adenine dinucleotide - reduced in the cytosol. HICITD, encoded by k141_120_63.
- H2O + N6-Acetyl-LL-2,6-diaminoheptanedioate <=> LL-2,6-Diaminoheptanedioate + Acetate in the cytosol. N-acetyl-L,L-diaminopimelate deacetylase (EC 3.5.1.47), encoded by k141_410_11. Rhea 20405, 20406; KEGG R02733; MetaNetX MNXR97140.

Subsystem: Lysine biosynthesis